Peptide metabolism in Shigella flexneri SFJ17B
Subsystem of AGORA2 Shigella flexneri SFJ17B, a genome-scale metabolic model of Shigella flexneri SFJ17B, version 2.01. It holds 18 reactions and 6 genes.

- L-alanyl-L-aspartate + H2O ⇌ L-alanine + L-aspartate in the cytosol. Hydrolysis of L-alanyl-L-aspartate (EC 3.4.11.23), encoded by SFJ1713_RS00815 or SFJ1713_RS24780 or SFJ1713_RS05160 or SFJ1713_RS04470 or SFJ1713_RS14680 or (SFJ1713_RS24885 or SFJ1713_RS04470).
- L-alanyl-L-glutamine + H2O ⇌ L-alanine + L-glutamine in the cytosol. Hydrolysis of L-alanyl-L-glutamine (EC 3.4.11.23), encoded by SFJ1713_RS00815 or SFJ1713_RS24780 or SFJ1713_RS05160 or SFJ1713_RS04470 or SFJ1713_RS14680 or (SFJ1713_RS04470 or SFJ1713_RS24885).
- L-alanyl-L-glutamate + H2O ⇌ L-alanine + L-glutamate in the cytosol. Hydrolysis of L-alanyl-L-glutamate (EC 3.4.11.23), encoded by SFJ1713_RS00815 or SFJ1713_RS24780 or SFJ1713_RS05160 or SFJ1713_RS04470 or SFJ1713_RS14680 or (SFJ1713_RS24885 or SFJ1713_RS04470).
- L-alanylglycine + H2O ⇌ L-alanine + Glycine in the cytosol. Hydrolysis of L-alanylglycine (EC 3.4.11.23), encoded by SFJ1713_RS00815 or SFJ1713_RS24780 or SFJ1713_RS05160 or SFJ1713_RS04470 or SFJ1713_RS14680 or (SFJ1713_RS24885 or SFJ1713_RS04470).
- L-alanyl-L-histidine + H2O ⇌ L-alanine + L-histidine in the cytosol. Hydrolysis of L-alanyl-L-histidine (EC 3.4.11.23), encoded by SFJ1713_RS00815 or SFJ1713_RS24780 or SFJ1713_RS05160 or SFJ1713_RS04470 or SFJ1713_RS14680 or (SFJ1713_RS24885 or SFJ1713_RS04470).
- L-alanyl-L-leucine + H2O ⇌ L-alanine + L-leucine in the cytosol. Hydrolysis of L-alanyl-L-leucine (EC 3.4.11.23), encoded by SFJ1713_RS00815 or SFJ1713_RS24780 or SFJ1713_RS05160 or SFJ1713_RS04470 or SFJ1713_RS14680 or (SFJ1713_RS04470 or SFJ1713_RS24885).
- L-alanyl-L-threonine + H2O ⇌ L-alanine + L-threonine in the cytosol. Hydrolysis of L-alanyl-L-threonine (EC 3.4.11.23), encoded by SFJ1713_RS00815 or SFJ1713_RS24780 or SFJ1713_RS05160 or SFJ1713_RS04470 or SFJ1713_RS14680 or (SFJ1713_RS24885 or SFJ1713_RS04470).
- H2O + L-methionyl-L-alanine ⇌ L-alanine + L-methionine in the cytosol. Hydrolysis of L-methionyl-L-alanine (EC 3.4.11.23), encoded by SFJ1713_RS00815 or SFJ1713_RS24780 or SFJ1713_RS05160 or SFJ1713_RS04470 or SFJ1713_RS14680 or (SFJ1713_RS24885 or SFJ1713_RS04470).
- Glycyl-L-methionine + H2O ⇌ Glycine + L-methionine in the cytosol. Hydrolysis of Glycyl-L-methionine (EC 3.4.11.23), encoded by SFJ1713_RS00815 or SFJ1713_RS24780 or SFJ1713_RS05160 or SFJ1713_RS04470 or SFJ1713_RS14680 or (SFJ1713_RS24885 or SFJ1713_RS04470).
- Glycyl-L-asparagine + H2O ⇌ L-asparagine + Glycine in the cytosol. Hydrolysis of Glycyl-L-asparagine (EC 3.4.11.23), encoded by SFJ1713_RS00815 or SFJ1713_RS24780 or SFJ1713_RS05160 or SFJ1713_RS04470 or SFJ1713_RS14680 or (SFJ1713_RS24885 or SFJ1713_RS04470).
- Glycyl-L-aspartate + H2O ⇌ L-aspartate + Glycine in the cytosol. Hydrolysis of Glycyl-L-aspartate (EC 3.4.11.23), encoded by SFJ1713_RS00815 or SFJ1713_RS24780 or SFJ1713_RS05160 or SFJ1713_RS04470 or SFJ1713_RS14680 or (SFJ1713_RS04470 or SFJ1713_RS24885).
- Glycyl-L-glutamine + H2O ⇌ L-glutamine + Glycine in the cytosol. Hydrolysis of Glycyl-L-glutamine (EC 3.4.11.23), encoded by SFJ1713_RS00815 or SFJ1713_RS24780 or SFJ1713_RS05160 or SFJ1713_RS04470 or SFJ1713_RS14680 or (SFJ1713_RS24885 or SFJ1713_RS04470).
- Glycyl-L-glutamate + H2O ⇌ L-glutamate + Glycine in the cytosol. Hydrolysis of Glycyl-L-glutamate (EC 3.4.11.23), encoded by SFJ1713_RS00815 or SFJ1713_RS24780 or SFJ1713_RS05160 or SFJ1713_RS04470 or SFJ1713_RS14680 or (SFJ1713_RS24885 or SFJ1713_RS04470).
- Glycylleucine + H2O ⇌ Glycine + L-leucine in the cytosol. Hydrolysis of Glycylleucine (EC 3.4.11.2), encoded by SFJ1713_RS00815 or SFJ1713_RS24780 or SFJ1713_RS05160 or SFJ1713_RS04470 or SFJ1713_RS14680 or (SFJ1713_RS24885 or SFJ1713_RS04470).
- Glycylphenylalanine + H2O ⇌ Glycine + L-phenylalanine in the cytosol. Hydrolysis of Glycylphenylalanine (EC 3.4.11.2), encoded by SFJ1713_RS00815 or SFJ1713_RS24780 or SFJ1713_RS05160 or SFJ1713_RS04470 or SFJ1713_RS14680 or (SFJ1713_RS24885 or SFJ1713_RS04470).
- Glycylproline + H2O ⇌ Glycine + L-proline in the cytosol. Hydrolysis of Prolylglycine (EC 3.4.13.18), encoded by SFJ1713_RS00815 or SFJ1713_RS24780 or SFJ1713_RS05160 or SFJ1713_RS04470 or SFJ1713_RS14680 or (SFJ1713_RS24885 or SFJ1713_RS04470).
- Glycyl-L-tyrosine + H2O ⇌ Glycine + L-tyrosine in the cytosol. Hydrolysis of Glycyl-L-tyrosine (EC 3.4.11.23), encoded by SFJ1713_RS00815 or SFJ1713_RS24780 or SFJ1713_RS05160 or SFJ1713_RS04470 or SFJ1713_RS14680 or (SFJ1713_RS24885 or SFJ1713_RS04470).
- Gly-Cys + H2O → L-cysteine + Glycine in the cytosol. Gly-Cys aminopeptidase, encoded by SFJ1713_RS00815 or SFJ1713_RS24780 or SFJ1713_RS05160 or SFJ1713_RS04470 or SFJ1713_RS14680 or (SFJ1713_RS04470 or SFJ1713_RS24885).

Genes: SFJ1713_RS00815, SFJ1713_RS24780, SFJ1713_RS05160, SFJ1713_RS04470, SFJ1713_RS14680, SFJ1713_RS24885